Terpenoid backbone biosynthesis in Enterococcus faecalis B3126
Subsystem of AGORA2 Enterococcus faecalis B3126, a genome-scale metabolic model of Enterococcus faecalis B3126, version 2.01. It holds 12 reactions and 6 genes.

1. 1-deoxy-D-xylulose 5-phosphate synthase, EC 4.1.3.37
   Glyceraldehyde 3-phosphate + H+ + Pyruvate → CO2 + 1-deoxy-D-xylulose 5-phosphate  (cytosol)

2. 1-deoxy-D-xylulose reductoisomerase, EC 1.1.1.267
   1-deoxy-D-xylulose 5-phosphate + H+ + NADPH → 2-C-methyl-D-erythritol 4-phosphate + NADP+  (cytosol)

3. 2-C-methyl-D-erythritol 4-phosphate cytidylyltransferase, EC 2.7.7.60
   2-C-methyl-D-erythritol 4-phosphate + CTP + H+ → 4-(cytidine 5-diphospho)-2-C-methyl-D-erythritol + Diphosphate  (cytosol)
   Genes: SAU_RS14955

4. 4-(cytidine 5-diphospho)-2-C-methyl-D-erythritol kinase, EC 2.7.1.148
   4-(cytidine 5-diphospho)-2-C-methyl-D-erythritol + ATP → 2-phospho-4-(cytidine 5-diphospho)-2-C-methyl-D-erythritol + ADP + H+  (cytosol)
   Genes: SAU_RS04485

5. 2-C-methyl-D-erythritol 2,4-cyclodiphosphate synthase, EC 4.6.1.12
   2-phospho-4-(cytidine 5-diphospho)-2-C-methyl-D-erythritol → 2-C-methyl-D-erythritol 2,4-cyclodiphosphate + CMP  (cytosol)
   Genes: SAU_RS04440

6. 2C-methyl-D-erythritol 2,4 cyclodiphosphate dehydratase, EC 1.17.7.1
   2-C-methyl-D-erythritol 2,4-cyclodiphosphate + NADH → 1-hydroxy-2-methyl-2-(E)-butenyl 4-diphosphate + H2O + NAD+  (cytosol)

7. 1-hydroxy-2-methyl-2-(E)-butenyl 4-diphosphate reductase (dmpp), EC 1.17.1.2
   1-hydroxy-2-methyl-2-(E)-butenyl 4-diphosphate + H+ + NADH → Dimethylallyl diphosphate + H2O + NAD+  (cytosol)

8. geranylgeranyltranstransferase, EC 2.5.1.81
   2-trans,6-trans,10-trans-geranylgeranyl diphosphate(3-) + Isopentenyl diphosphate → all-trans-Pentaprenyl diphosphate + Diphosphate  (cytosol)
   Genes: (SAU_RS19380 or SAU_RS14375) or SAU_RS19375

9. trans-pentaprenyltranstransferase, EC 2.5.1.90
   Isopentenyl diphosphate + all-trans-Pentaprenyl diphosphate → all-trans-Hexaprenyl diphosphate + Diphosphate  (cytosol)
   Genes: (SAU_RS19380 or SAU_RS14375) or SAU_RS19375

10. trans-hexaprenyltranstransferase, EC 2.5.1.30
   all-trans-Hexaprenyl diphosphate + Isopentenyl diphosphate → all-trans-Heptaprenyl diphosphate + Diphosphate  (cytosol)
   Genes: (SAU_RS19380 or SAU_RS14375) and SAU_RS19375

11. all-trans-Heptaprenyltransferase, EC 2.5.1.90
   all-trans-Heptaprenyl diphosphate + Isopentenyl diphosphate → all-trans-Octaprenyl diphosphate + Diphosphate  (cytosol)

12. prenyl transferase, EC 2.5.1.30
   Farnesyl diphosphate + 4 Isopentenyl diphosphate → all-trans-Heptaprenyl diphosphate + 4 Diphosphate  (cytosol)

Genes: SAU_RS04485, SAU_RS19380, SAU_RS14375, SAU_RS19375, SAU_RS04440, SAU_RS14955